Lactobacillus acidophilus CIP 76.13 (Tjmoutinho/Lactobacillus), a genome-scale metabolic model of Lactobacillus acidophilus DSM 20079 = JCM 1132 = NBRC 13951 = CIP 76.13: subsystems with one or two reactions
The model file names no subsystems; reactions are grouped by the subsystem or pathway that their identifiers have in BiGG, VMH, KEGG or MetaCyc, so a group may be only a fragment of its pathway.

Limonene and pinene degradation
- H2O + NAD + trans-2-Methyl-5-isopropylhexa-2,5-dienal <=> NADH + 2 H+ + trans-2-Methyl-5-isopropylhexa-2,5-dienoic acid in the cytosol. trans-2-Methyl-5-isopropylhexa-2,5-dienal dehydrogenase (EC 1.2.1.-), encoded by 1226675_._3_._peg_._1135 or 1226675_._3_._peg_._1136.
- H2O + NAD + cis-2-Methyl-5-isopropylhexa-2,5-dienal <=> NADH + 2 H+ + cis-2-Methyl-5-isopropylhexa-2,5-dienoic acid in the cytosol. cis-2-Methyl-5-isopropylhexa-2,5-dienal dehydrogenase (EC 1.2.1.-), encoded by 1226675_._3_._peg_._1135 or 1226675_._3_._peg_._1136.

S-adenosyl-L-methionine cycle I
- S-Ribosylhomocysteine => Homocysteine + 4-5-dihydroxy-2-3-pentanedione in the cytosol. S-ribosylhomocysteine lyase (EC 4.4.1.21), encoded by 1226675_._3_._peg_._1358 or 1226675_._3_._peg_._1366.

Methane metabolism
- ATP + D-fructose-6-phosphate <=> ADP + H+ + D-fructose-1,6-bisphosphate in the cytosol. ATP:D-fructose-6-phosphate 1-phosphotransferase (EC 2.7.1.11), encoded by 1226675_._3_._peg_._1230 or (1226675_._3_._peg_._293 or 1226675_._3_._peg_._294).
- D-fructose-1,6-bisphosphate <=> Glycerone-phosphate + Glyceraldehyde3-phosphate in the cytosol. D-fructose-1,6-bisphosphate D-glyceraldehyde-3-phosphate-lyase (glycerone-phosphate-forming) (EC 4.1.2.13), encoded by 1226675_._3_._peg_._1850.

(aminomethyl)phosphonate degradation
- H2O + PPi => 2 Phosphate + H+ in the cytosol. diphosphate phosphohydrolase (EC 3.6.1.1), encoded by 1226675_._3_._peg_._1401.

beta-Alanine metabolism
- H2O + N-Acetyl-beta-alanine <=> Acetate + beta-Alanine in the cytosol. N-Acetyl-beta-alanine amidohydrolase (EC 3.5.1.21), encoded by 1226675_._3_._peg_._459.

Phosphonate and phosphinate metabolism
- CTP + Ciliatine <=> PPi + H+ + CMPciliatine in the cytosol. CTP:ethanolamine-phosphate cytidylyltransferase (EC 2.7.7.14), encoded by 1226675_._3_._peg_._1788.

Taurine and hypotaurine metabolism
- ATP + Acetate <=> ADP + Acetylphosphate in the cytosol. ATP:acetate phosphotransferase (EC 2.7.2.1, 2.7.2.15), encoded by 1226675_._3_._peg_._1019 or 1226675_._3_._peg_._1751 or 1226675_._3_._peg_._221 or 1226675_._3_._peg_._755.
- Phosphate + Acetyl-CoA <=> CoA + Acetylphosphate in the cytosol. acetyl-CoA:phosphate acetyltransferase (EC 2.3.1.8), encoded by 1226675_._3_._peg_._988.

pyruvate fermentation to opines
- H2O + NAD + beta-Alanopine <=> NADH + Pyruvate + H+ + beta-Alanine in the cytosol. N-(D-1-carboxyethyl)-beta-alanine:NAD+ oxidoreductase (beta-alanine-forming) (EC 1.5.1.26), encoded by 1226675_._3_._peg_._1178.

Phenylalanine metabolism
- NAD + CoA + Acetaldehyde <=> NADH + Acetyl-CoA + H+ in the cytosol. acetaldehyde:NAD+ oxidoreductase (CoA-acetylating) (EC 1.2.1.10), encoded by 1226675_._3_._peg_._753.
- L-Phenylalanine + H+ => CO2 + Phenethylamine in the cytosol. L-phenylalanine carboxy-lyase (phenylethylamine-forming) (EC 4.1.1.28, 4.1.1.53), encoded by 1226675_._3_._peg_._1367.

Fatty Acid Degradation
- 2 Acetyl-CoA <=> CoA + Acetoacetyl-CoA in the cytosol. Acetyl-CoA:acetyl-CoA C-acetyltransferase (EC 2.3.1.9), encoded by 1226675_._3_._peg_._909 or 1226675_._3_._peg_._909.
- NAD + 1-Alcohol <=> NADH + H+ + RCHO in the cytosol. primary_alcohol:NAD+ oxidoreductase (EC 1.1.1.1, 1.1.1.71), encoded by 1226675_._3_._peg_._1389 or 1226675_._3_._peg_._753.

L-proline biosynthesis II (from arginine)
- H2O + 2 H+ + Citrulline <=> CO2 + NH3 + Ornithine in the cytosol. L-Citrulline N5-carbamoyldihydrolase (EC 3.5.1.20), encoded by 1226675_._3_._peg_._1170 or 1226675_._3_._peg_._1355.

poly(ribitol phosphate) wall teichoic acid biosynthesis I (B. subtilis)
- UDP-N-acetyl-D-mannosamine + Undecaprenyl diphospho N-acetyl-glucosamine <=> UDP + N-Acetyl-beta-D-mannosaminyl-1,4-N-acetyl-D- glucosaminyldiphosphoundecaprenol in the cytosol. UDP-N-acetyl-D-mannosamine:N-acetyl-beta-D-glucosaminyldiphosphoundecaprenol beta-1,4-N-acetylmannosaminyltransferase (EC 2.4.1.187), encoded by 1226675_._3_._peg_._806.

Steroid biosynthesis
- S-Adenosyl-L-methionine + Cycloartenol <=> S-Adenosyl-homocysteine + H+ + 24-Methylenecycloartanol in the cytosol. rxn07312 (EC 2.1.1.41), encoded by 1226675_._3_._peg_._1177.
- S-Adenosyl-L-methionine + Zymosterol <=> S-Adenosyl-homocysteine + H+ + Fecosterol in the cytosol. S-Adenosyl-L-methionine:zymosterol C-methyltransferase (EC 2.1.1.41), encoded by 1226675_._3_._peg_._1177.

fructan biosynthesis
- 2 Sucrose <=> D-Glucose + 1F-beta-D-Fructosylsucrose in the cytosol. sucrose:sucrose 1'-beta-D-fructosyltransferase (EC 2.4.1.99), encoded by 1226675_._3_._peg_._808.

glycerol degradation I
- Glycerol [cytosol] <=> Glycerol [extracellular]. glycerol transport in/out via diffusion reversible, encoded by 1226675_._3_._peg_._1700 or 1226675_._3_._peg_._1847.

citrate lyase activation
- ATP + Dephospho-CoA <=> Adenine + 2'-(5''-triphosphoribosyl)-3'-dephospho-CoA in the cytosol. ATP:3'-dephospho-CoA 5-triphosphoribosyltransferase (EC 2.4.2.52, 2.7.8.25), encoded by 1226675_._3_._peg_._1048.

Clavulanic acid biosynthesis
- L-Arginine + Glyceraldehyde3-phosphate <=> Phosphate + H+ + L-N2-(2-Carboxyethyl)arginine in the cytosol. rxn03762 (EC 2.5.1.66), encoded by 1226675_._3_._peg_._541.

Riboflavin metabolism
- ATP + Riboflavin <=> ADP + FMN + H+ in the cytosol. ATP:riboflavin 5'-phosphotransferase (EC 2.7.1.26), encoded by 1226675_._3_._peg_._1524 and 1226675_._3_._peg_._1524.
- ATP + FMN => PPi + FAD in the cytosol. ATP:FMN adenylyltransferase (EC 2.7.7.2), encoded by 1226675_._3_._peg_._1524 and 1226675_._3_._peg_._1524.

Synthesis and degradation of ketone bodies
- H2O + Acetyl-CoA + Acetoacetyl-CoA => CoA + H+ + HMG-CoA in the cytosol. acetyl-CoA:acetoacetyl-CoA C-acetyltransferase (thioester-hydrolysing, carboxymethyl-forming) (EC 2.3.3.10, 4.1.3.5), encoded by 1226675_._3_._peg_._911.

Ether lipid metabolism
- CMP + 2 H+ + Plasmenylethanolamine <=> CDPethanolamine + 1-Alkenyl-2-acylglycerol in the cytosol. rxn07261 (EC 2.7.8.1), encoded by 1226675_._3_._peg_._1085.
- CDPethanolamine + 1-Alkyl-2-acylglycerol <=> CMP + 2 H+ + 1-Alkyl-2-acylglycerophosphoethanolamine in the cytosol. CDPethanolamine:1-alkyl-2-acylglycerol ethanolaminephosphotransferase (EC 2.7.8.1), encoded by 1226675_._3_._peg_._1085.

succinoglycan biosynthesis
- UDP-galactose + Undecaprenylphosphate <=> UMP + alpha-D-Galactosyl-diphosphoundecaprenol in the cytosol. UDP galactose:undecaprenyl-phosphate galactose phosphotransferase (EC 2.7.8.6), encoded by 1226675_._3_._peg_._95.

Polycyclic aromatic hydrocarbon degradation
- H2O + NAD + 1-Hydroxy-2-naphthaldehyde <=> NADH + 2 H+ + 1-Hydroxy-2-naphthoate in the cytosol. rxn03921 (EC 1.2.1.-), encoded by 1226675_._3_._peg_._1135 or 1226675_._3_._peg_._1136.
- H2O + NAD + o-Formylbenzoic acid <=> NADH + 2 H+ + Phthalate in the cytosol. 2-formylbenzoate:NAD+ oxidoreductase (EC 1.2.1.78), encoded by 1226675_._3_._peg_._1135 or 1226675_._3_._peg_._1136.

Lysine degradation
- 2-Oxo-6-aminocaproate => H2O + H+ + delta1-Piperideine-2-carboxylate in the cytosol. 6-Amino-2-oxohexanoate cyclation, no gene assigned.

Flavone and flavonol biosynthesis
- S-Adenosyl-L-methionine + Apigenin <=> S-Adenosyl-homocysteine + H+ + Acacetin in the cytosol. S-Adenosyl-L-methionine:5,7,4'-trihydroxyflavone 4'-O-methyltransferase (EC 2.1.1.75), encoded by 1226675_._3_._peg_._1543.

Butanoate metabolism
- ACTN <=> (S)-Acetoin in the cytosol. (R)-Acetoin racemase (EC 5.1.2.4), encoded by 1226675_._3_._peg_._1581.

Streptomycin biosynthesis
- ATP + Streptomycin <=> ADP + Streptomycin 6-phosphate in the cytosol. ATP:streptomycin 6-phosphotransferase (EC 2.7.1.72), encoded by 1226675_._3_._peg_._293 or 1226675_._3_._peg_._294.

rubber biosynthesis
- Isopentenyldiphosphate + Farnesyldiphosphate => PPi + H+ + trans,trans,cis-Geranylgeranyl diphosphate in the cytosol. Farnesyl diphosphate:Isopentenyl diphosphate farnesyl cistransferase (EC 2.5.1.-), encoded by 1226675_._3_._peg_._1536.

Nitrogen metabolism
- H2O + NADP + Nitrite <=> NADPH + H+ + Nitrate in the cytosol. nitrite:NADP+ oxidoreductase (EC 1.7.1.2, 1.7.1.3), encoded by 1226675_._3_._peg_._240.

sophoraflavanone G biosynthesis
- DMAPP + Leachianone G <=> PPi + H+ + Sophoraflavanone G in the cytosol. dimethylallyl-diphosphate:leachianone-G 2''-dimethylallyltransferase (EC 2.5.1.71), encoded by 1226675_._3_._peg_._1761.

glycerol degradation V
- Phosphoenolpyruvate + Glycerone <=> Pyruvate + Glycerone-phosphate in the cytosol. Phosphoenolpyruvate:glycerone phosphotransferase (EC 2.7.1.121), encoded by 1226675_._3_._peg_._1699 or 1226675_._3_._peg_._1699 or 1226675_._3_._peg_._1698 or 1226675_._3_._peg_._1697.

heterolactic fermentation
- NAD + 6-Phospho-D-gluconate <=> NADH + CO2 + D-Ribulose5-phosphate in the cytosol. rxn11040 (EC 1.1.1.343, 1.1.1.44), encoded by 1226675_._3_._peg_._316.

ATP biosynthesis
- ADP [cytosol] + Phosphate [cytosol] + 4 H+ [extracellular] <=> H2O [cytosol] + ATP [cytosol] + 3 H+ [cytosol]. F(1)-ATPase (EC 3.6.3.14, 7.1.2.2), encoded by 1226675_._3_._peg_._1052 and 1226675_._3_._peg_._1053 and 1226675_._3_._peg_._1054 and 1226675_._3_._peg_._1055 and 1226675_._3_._peg_._1056.

D-Alanine metabolism
- L-Alanine <=> D-Alanine in the cytosol. alanine racemase (EC 5.1.1.1), encoded by 1226675_._3_._peg_._573 or (1226675_._3_._peg_._166 or 1226675_._3_._peg_._834).
- ATP + 2 D-Alanine => ADP + Phosphate + H+ + Ala-Ala in the cytosol. D-AlanineD-Alanine ligase (ADP-forming) (EC 6.3.2.4), no gene assigned.

Citrate cycle (TCA cycle)
- L-Malate <=> H2O + Fumarate in the cytosol. (S)-malate hydro-lyase (fumarate-forming) (EC 4.2.1.2), encoded by 1226675_._3_._peg_._1183.

Lipopolysaccharide biosynthesis
- CTP + KDO => PPi + H+ + CMP-KDO in the cytosol. CTP:3-deoxy-D-manno-octulosonate cytidylyltransferase (EC 2.7.7.38), encoded by 1226675_._3_._peg_._1535.

superpathway of methylglyoxal degradation
- D-Lactate + Ubiquinone-8 => Pyruvate + Ubiquinol-8 in the cytosol. D-lactate dehydrogenase (EC 1.1.-.-, 1.1.2.4, 1.1.5.-), encoded by 1226675_._3_._peg_._379.

aerobic respiration I (cytochrome c)
- NADH + H+ + Ubiquinone-8 => NAD + Ubiquinol-8 in the cytosol. dihydronicotinamide adenine dinucleotide-coenzyme Q reductase (EC 1.6.5.2, 1.6.5.3, 1.6.5.9), encoded by 1226675_._3_._peg_._1870 or 1226675_._3_._peg_._1871.

dibenzothiophene desulfurization
- H2O + 2'-Hydroxybiphenyl-2-sulfinate <=> Sulfite + 2-Biphenylol in the cytosol. 2'-hydroxybiphenyl-2-sulfinate sulfohydrolase (EC 3.13.1.3), encoded by 1226675_._3_._peg_._220.

lactose degradation II
- H2O + 3-Ketolactose <=> beta-D-Glucose + 3-Keto-beta-D-galactose in the cytosol. 3-Ketolactose galactohydrolase (EC 3.2.1.23), encoded by 1226675_._3_._peg_._1624 or 1226675_._3_._peg_._1722 or 1226675_._3_._peg_._1723.

Carotenoid biosynthesis
- Violaxanthin <=> Neoxanthin in the cytosol. violaxanthin-neoxanthin isomerase (epoxide-opening) (EC 5.3.99.9), encoded by 1226675_._3_._peg_._493 or 1226675_._3_._peg_._638.
- 9'-cis-Neoxanthin <=> 9-cis-Violaxanthin in the cytosol. violaxanthin-neoxanthin isomerase (epoxide-opening) (EC 5.3.99.9), encoded by 1226675_._3_._peg_._493 or 1226675_._3_._peg_._638.

Cyanoamino acid metabolism
- (Z)-Phenylacetaldehyde oxime <=> H2O + Benzyl cyanide in the cytosol. (Z)-phenylacetaldehyde-oxime hydro-lyase (EC 4.99.1.7), encoded by 1226675_._3_._peg_._573.

Metabolism of xenobiotics by cytochrome P450
- NADH + H+ + Chloral hydrate <=> H2O + NAD + Trichloroethanol in the cytosol. Trichloroethanol:NAD+ oxidoreductase (EC 1.1.1.1), encoded by 1226675_._3_._peg_._1389 or 1226675_._3_._peg_._753.

Glycerolipid metabolism
- ATP + Glycerol <=> ADP + H+ + Glycerol-3-phosphate in the cytosol. ATP:glycerol 3-phosphotransferase (EC 2.7.1.30), encoded by 1226675_._3_._peg_._227.
- NAD + Glycerol <=> NADH + H+ + D-Glyceraldehyde in the cytosol. Glycerol:NAD+ oxidoreductase (EC 1.1.1.-, 1.1.1.1, 1.1.1.21), encoded by 1226675_._3_._peg_._1389 or 1226675_._3_._peg_._753.

Ascorbate and aldarate metabolism
- Phosphate + H+ + GDP-L-galactose <=> GDP + L-Galactose 1-phosphate in the cytosol. rxn07493 (EC 2.7.7.-, 2.7.7.69), encoded by 1226675_._3_._peg_._1247.

Glycosphingolipid biosynthesis - ganglio series
- CMP-N-acetylneuraminate + GM3 <=> CMP + H+ + GD3 in the cytosol. CMP-N-acetylneuraminate:alpha-N-acetylneuraminyl-2,3-beta-D-galactoside alpha-2,8-N-acetylneuraminyltransferase (EC 2.4.99.8), encoded by 1226675_._3_._peg_._1593.
- H2O + GM1 <=> Galactose + GM2 in the cytosol. D-Galactosyl-N-acetyl-D-galactosaminyl-(N-acetylneuraminyl)-D- galactosyl-D-glucosylceramide galactohydrolase (EC 3.2.1.23), encoded by 1226675_._3_._peg_._1624 or 1226675_._3_._peg_._1722 or 1226675_._3_._peg_._1723.

Benzoate degradation
- H+ + 4-Carboxymuconolactone => CO2 + 3-oxoadipate-enol-lactone in the cytosol. 4-Carboxymuconolactone carboxy-lyase (EC 4.1.1.44), encoded by 1226675_._3_._peg_._1862 or 1226675_._3_._peg_._756.
- H2O + NADP + CO2 + Quinol => NADPH + O2 + 2 H+ + 4-Hydroxybenzoate in the cytosol. 4-hydroxybenzoate,NADPH:oxygen oxidoreductase (1-hydroxylating, decarboxylating) (EC 1.14.13.64), no gene assigned.

L-methionine salvage from L-homocysteine
- Homocysteine + S-Methyl-L-methionine <=> 2 L-Methionine + H+ in the cytosol. S-methylmethionine homocysteine transmethylase (EC 2.1.1.10), encoded by 1226675_._3_._peg_._1277.

vicianin bioactivation
- Mandelonitrile + Vicianose <=> H2O + (R)-Vicianin in the cytosol. rxn02604 (EC 3.2.1.119), encoded by 1226675_._3_._peg_._49.

L-lysine biosynthesis V
- NADPH + H+ + N2-Acetyl-L-aminoadipyl-delta-phosphate => NADP + Phosphate + N2-Acetyl-L-aminoadipate semialdehyde in the cytosol. rxn04658 (EC 1.2.1.-), encoded by 1226675_._3_._peg_._1135 or 1226675_._3_._peg_._1136.

Drug metabolism - other enzymes
- PRPP + 5-FU <=> PPi + 5-Fluorouridine monophosphate in the cytosol. 5-fluorouridine monophosphate:diphosphate phospho-alpha-D-ribosyl-transferase (EC 2.4.2.10), encoded by 1226675_._3_._peg_._1810.
- H2O + H+ + 5'-Deoxy-5-fluorocytidine <=> NH3 + Doxifluridine in the cytosol. 5'-deoxy-5-fluorocytidine aminohydrolase (EC 3.5.4.5), encoded by 1226675_._3_._peg_._1596.

C5-Branched dibasic acid metabolism
- CO2 + 2-Oxobutyrate <=> H+ + Methyloxaloacetate in the cytosol. methyloxaloacetate carboxy-lyase (2-oxobutanoate-forming) (EC 4.1.1.3), encoded by 1226675_._3_._peg_._1443.

sedoheptulose bisphosphate bypass
- ATP + Sedoheptulose7-phosphate <=> ADP + H+ + Sedoheptulose 1,7-bisphosphate in the cytosol. ATP:Sedoheptulose 7-phosphate 1-phosphotransferase (EC 2.7.1.11), encoded by 1226675_._3_._peg_._1230 or (1226675_._3_._peg_._293 or 1226675_._3_._peg_._294).

pentose phosphate pathway (oxidative branch) I
- NADP + D-glucose-6-phosphate <=> NADPH + H+ + 6-phospho-D-glucono-1-5-lactone in the cytosol. D-glucose-6-phosphate:NADP+ 1-oxidoreductase (EC 1.1.1.363, 1.1.1.49), encoded by 1226675_._3_._peg_._709.

Folate biosynthesis
- ATP + L-Glutamate + Dihydropteroate => ADP + Phosphate + H+ + Dihydrofolate in the cytosol. 7,8-dihydropteroate:L-glutamate ligase (ADP-forming) (EC 6.3.2.12, 6.3.2.17), encoded by 1226675_._3_._peg_._1073 and 1226675_._3_._peg_._1073.
- ATP + L-Glutamate + Tetrahydrofolate => ADP + Phosphate + H+ + THF-L-glutamate in the cytosol. Tetrahydrofolate:L-glutamate gamma-ligase (ADP-forming) (EC 6.3.2.17), encoded by 1226675_._3_._peg_._1073 and 1226675_._3_._peg_._1073.

2'-deoxymugineic acid phytosiderophore biosynthesis
- 3 S-Adenosyl-L-methionine <=> 4 H+ + 3 5-Methylthioadenosine + Nicotianamine in the cytosol. S-adenosyl-L-methionine:S-adenosyl-L-methionine 3-amino-3-carboxypropyltransferase (EC 2.5.1.43), encoded by 1226675_._3_._peg_._1509.

superpathway of pentose and pentitol degradation
- D-Arabinonate <=> H2O + 2-Dehydro-3-deoxy-D-xylonate in the cytosol. D-Arabinonate hydro-lyase (EC 4.2.1.5), encoded by 1226675_._3_._peg_._844 or 1226675_._3_._peg_._934.

superpathway of chorismate metabolism
- 1-4-Dihydroxy-2-naphthoate + Farnesylfarnesylgeraniol => CO2 + PPi + 2-Demethylmenaquinol 8 in the cytosol. 1,4-dihydroxy-2-naphthoate octaprenyltransferase (EC 2.5.1.74), no gene assigned.
- S-Adenosyl-L-methionine + 2-Demethylmenaquinol 8 => S-Adenosyl-homocysteine + H+ + Menaquinol 8 in the cytosol. S-adenosylmethione:2-demthylmenaquinole methyltransferase (menaquinone 8) (EC 2.1.1.163), no gene assigned.

Fatty acid biosynthesis
- CoA + CO2 + Acetoacetyl-ACP => Acetyl-CoA + Malonyl-acyl-carrierprotein- in the cytosol. FabH (EC 2.3.1.180), no gene assigned.
- ocdca + ACP => H2O + Octadecanoyl-ACP in the cytosol. fatty-acyl-ACP hydrolase (EC 3.1.2.14), no gene assigned.

enterobacterial common antigen biosynthesis
- UDP-N-acetylglucosamine + Undecaprenylphosphate => UMP + Undecaprenyl diphospho N-acetyl-glucosamine in the cytosol. UDP-N-acetyl-D-glucosamine:undecaprenyl-phosphate N-acetyl-D-glucosamine phosphotransferase (EC 2.7.8.33), no gene assigned.

L-leucine degradation I
- NAD + CoA + 4MOP => NADH + CO2 + Isovaleryl-CoA in the cytosol. 4-methyl-2-oxopentanoate:NAD+ oxidoreductase (CoA-mehtylpropanoylating) (EC 1.2.1.25), no gene assigned.

L-isoleucine degradation I
- NAD + CoA + 3MOP => NADH + CO2 + 2-Methylbutyryl-CoA in the cytosol. (S)-3-methyl-2-oxopentanoate:NAD+ 2-oxidoreductase (CoA-methylbutanoylating) (EC 1.2.1.-, 1.2.1.25), no gene assigned.